A KEGG organism pathway
Organism: Companilactobacillus heilongjiangensis (Prokaryotes > Bacteria > Bacilli > Companilactobacillus) (part 2 of 2)
The steps and any description are KEGG's general ones. This genome's genes are matched to them by orthology.

[Further reactions]
  D-Glycerate <=> 2-Phospho-D-glycerate. D-Glycerate + ATP <=> 2-Phospho-D-glycerate + ADP (R08572, EC 2.7.1.165). Catalysed by glycerate 2-kinase: JP39_05160, JP39_10075.
  2-Phospho-D-glycerate <=> Phosphoenolpyruvate. 2-Phospho-D-glycerate <=> Phosphoenolpyruvate + H2O (R00658, EC 4.2.1.11). Catalysed by enolase 1/2/3: eno (JP39_07855).
  2-Phospho-D-glycerate <=> 3-Phospho-D-glycerate (R01518, EC 5.4.2.11). Catalysed by 2,3-bisphosphoglycerate-dependent phosphoglycerate mutase: JP39_02340, gpmA (JP39_09565).
  Ammonia <=> Carbamoyl phosphate. ATP + Ammonia + HCO3- <=> ADP + Carbamoyl phosphate + H2O (R00150, EC 2.7.2.2). Catalysed by carbamate kinase: JP39_07455.
  Ammonia <=> L-Glutamine. L-Glutamine + H2O <=> L-Glutamate + Ammonia (R00256, EC 3.5.1.2, 6.3.5.5). Catalysed by carbamoyl-phosphate synthase large subunit: JP39_05730, JP39_10550; carbamoyl-phosphate synthase small subunit: JP39_05735, JP39_10555; phosphoribosylformylglycinamidine synthase subunit PurQ / glutaminase: JP39_06695.
  L-Proline <=> (S)-1-Pyrroline-5-carboxylate. L-Proline + NAD+ <=> (S)-1-Pyrroline-5-carboxylate + NADH + H+ (R01248, EC 1.5.1.2). Catalysed by pyrroline-5-carboxylate reductase: JP39_12020.
  L-Proline <=> (S)-1-Pyrroline-5-carboxylate. L-Proline + NADP+ <=> (S)-1-Pyrroline-5-carboxylate + NADPH + H+ (R01251, EC 1.5.1.2). Catalysed by pyrroline-5-carboxylate reductase: JP39_12020.
  ATP + Glycerol <=> ADP + sn-Glycerol 3-phosphate (R00847, EC 2.7.1.30). Catalysed by glycerol kinase: glpK (JP39_00230), glpK (JP39_09130), glpK (JP39_09135).
  Phosphatidate <=> CDP-diacylglycerol. CTP + Phosphatidate <=> Diphosphate + CDP-diacylglycerol (R01799, EC 2.7.7.41). Catalysed by phosphatidate cytidylyltransferase: JP39_06620.
  Phosphatidate <=> 1-Acyl-sn-glycerol 3-phosphate. Phosphatidate + CoA <=> 1-Acyl-sn-glycerol 3-phosphate + Acyl-CoA (R02241, EC 2.3.1.51). Catalysed by 1-acyl-sn-glycerol-3-phosphate acyltransferase: JP39_06660.
  1,2-Diacyl-sn-glycerol <=> Phosphatidate. ATP + 1,2-Diacyl-sn-glycerol <=> ADP + Phosphatidate (R02240, EC 2.7.1.107). Catalysed by diacylglycerol kinase (ATP): JP39_08935.
  L-Glutamate 5-semialdehyde <=> L-Glutamyl 5-phosphate. L-Glutamate 5-semialdehyde + Orthophosphate + NADP+ <=> L-Glutamyl 5-phosphate + NADPH + H+ (R03313, EC 1.2.1.41). Catalysed by glutamate-5-semialdehyde dehydrogenase: proA (JP39_09895).
  N-Acetyl-L-glutamate 5-semialdehyde <=> N-Acetyl-L-glutamate 5-phosphate. N-Acetyl-L-glutamate 5-semialdehyde + Orthophosphate + NADP+ <=> N-Acetyl-L-glutamate 5-phosphate + NADPH + H+ (R03443, EC 1.2.1.38). Catalysed by N-acetyl-gamma-glutamyl-phosphate reductase: JP39_00500.
  L-Ornithine <=> Putrescine. L-Ornithine <=> Putrescine + CO2 (R00670, EC 4.1.1.17). Catalysed by ornithine decarboxylase: JP39_00750.
  sn-Glycerol 3-phosphate <=> Glycerone phosphate. sn-Glycerol 3-phosphate + Oxygen <=> Glycerone phosphate + Hydrogen peroxide (R00846, EC 1.1.3.21). Catalysed by alpha-glycerophosphate oxidase: JP39_00235.
  sn-Glycerol 3-phosphate <=> Glycerone phosphate. sn-Glycerol 3-phosphate + FAD <=> Glycerone phosphate + FADH2 (R00848, EC 1.1.5.3). Catalysed by glycerol-3-phosphate dehydrogenase: JP39_01640.
  sn-Glycerol 3-phosphate <=> 1-Acyl-sn-glycerol 3-phosphate. Acyl phosphate + sn-Glycerol 3-phosphate <=> 1-Acyl-sn-glycerol 3-phosphate + Orthophosphate (R12241, EC 2.3.1.275). Catalysed by acyl phosphate:glycerol-3-phosphate acyltransferase: JP39_05590.
  D-Ribulose 5-phosphate <=> D-Xylulose 5-phosphate (R01529, EC 5.1.3.1). Catalysed by ribulose-phosphate 3-epimerase: JP39_03570, JP39_06950.
  2-Polyprenyl-6-methoxy-1,4-benzoquinone <=> 2-Polyprenyl-3-methyl-6-methoxy-1,4-benzoquinone. 2-Polyprenyl-6-methoxy-1,4-benzoquinone + S-Adenosyl-L-methionine <=> 2-Polyprenyl-3-methyl-6-methoxy-1,4-benzoquinone + S-Adenosyl-L-homocysteine (R08774). Catalysed by demethylmenaquinone methyltransferase / 2-methoxy-6-polyprenyl-1,4-benzoquinol methylase: JP39_00655.
  D-Fructose 6-phosphate <=> D-Fructose 1,6-bisphosphate. ATP + D-Fructose 6-phosphate <=> ADP + D-Fructose 1,6-bisphosphate (R00756, EC 2.7.1.11). Catalysed by 6-phosphofructokinase 1: JP39_05380.
  D-Fructose 1,6-bisphosphate <=> Glycerone phosphate + D-Glyceraldehyde 3-phosphate (R01068, EC 4.1.2.13). Catalysed by fructose-bisphosphate aldolase, class II: JP39_08810, JP39_10900.
  D-Glyceraldehyde 3-phosphate <=> Glycerone phosphate (R01015, EC 5.3.1.1). Catalysed by triosephosphate isomerase (TIM): tpiA (JP39_07860).
  D-Glyceraldehyde 3-phosphate <=> 3-Phospho-D-glyceroyl phosphate. D-Glyceraldehyde 3-phosphate + Orthophosphate + NAD+ <=> 3-Phospho-D-glyceroyl phosphate + NADH + H+ (R01061, EC 1.2.1.12). Catalysed by glyceraldehyde 3-phosphate dehydrogenase (phosphorylating): JP39_06300, JP39_07870.
  D-Ribose 5-phosphate <=> 5-Phospho-alpha-D-ribose 1-diphosphate. ATP + D-Ribose 5-phosphate <=> AMP + 5-Phospho-alpha-D-ribose 1-diphosphate (R01049, EC 2.7.6.1). Catalysed by ribose-phosphate pyrophosphokinase: JP39_01000, JP39_01625.
  D-Ribose 5-phosphate <=> D-Ribulose 5-phosphate (R01056, EC 5.3.1.6). Catalysed by ribose 5-phosphate isomerase A: JP39_02385, JP39_11580; ribose 5-phosphate isomerase B: JP39_03575.
  D-Fructose 6-phosphate <=> D-Fructose 1,6-bisphosphate. D-Fructose 1,6-bisphosphate + H2O <=> D-Fructose 6-phosphate + Orthophosphate (R00762, EC 3.1.3.11). Catalysed by fructose-1,6-bisphosphatase III: JP39_00640, JP39_10305.
  2-Oxoadipate <=> Glutaryl-CoA. 2-Oxoadipate + CoA + NAD+ <=> Glutaryl-CoA + CO2 + NADH + H+ (R01933, EC 1.2.1.-). Catalysed by dihydrolipoyl dehydrogenase: JP39_04830.
  Indole <=> L-Tryptophan. L-Serine + Indole <=> L-Tryptophan + H2O (R00674, EC 4.2.1.20). Catalysed by tryptophan synthase alpha chain: JP39_02080; tryptophan synthase beta chain: JP39_02075.
  L-Arginine <=> L-Citrulline. L-Arginine + H2O <=> L-Citrulline + Ammonia (R00552, EC 3.5.3.6). Catalysed by arginine deiminase: JP39_07475.
  (S)-Malate <=> Fumarate. (S)-Malate <=> Fumarate + H2O (R01082, EC 4.2.1.2). Catalysed by fumarate hydratase, class II: JP39_02135.
  D-Glucose 1-phosphate <=> alpha-D-Glucose 6-phosphate (R00959, EC 5.4.2.2). Catalysed by phosphoglucomutase: JP39_08010.
  alpha-D-Glucose 6-phosphate <=> beta-D-Glucose 6-phosphate (R02739, EC 5.3.1.9). Catalysed by glucose-6-phosphate isomerase: pgi (JP39_03630).
  beta-D-Glucose 6-phosphate <=> D-Glucono-1,5-lactone 6-phosphate. beta-D-Glucose 6-phosphate + NADP+ <=> D-Glucono-1,5-lactone 6-phosphate + NADPH + H+ (R02736, EC 1.1.1.363, 1.1.1.49). Catalysed by glucose-6-phosphate 1-dehydrogenase: JP39_02675.
  D-Glucono-1,5-lactone 6-phosphate <=> 6-Phospho-D-gluconate. D-Glucono-1,5-lactone 6-phosphate + H2O <=> 6-Phospho-D-gluconate (R02035, EC 3.1.1.31). Catalysed by 6-phosphogluconolactonase: JP39_08180.
  6-Phospho-D-gluconate <=> D-Ribulose 5-phosphate. 6-Phospho-D-gluconate + NADP+ <=> D-Ribulose 5-phosphate + CO2 + NADPH + H+ (R01528, EC 1.1.1.44). Catalysed by 6-phosphogluconate dehydrogenase: JP39_01070, JP39_07215.
  6-Phospho-D-gluconate <=> D-Ribulose 5-phosphate. 6-Phospho-D-gluconate + NAD+ <=> D-Ribulose 5-phosphate + CO2 + NADH + H+ (R10221, EC 1.1.1.343). Catalysed by 6-phosphogluconate dehydrogenase: JP39_01070, JP39_07215.
  beta-D-Glucose 6-phosphate <=> D-Glucono-1,5-lactone 6-phosphate. beta-D-Glucose 6-phosphate + NAD+ <=> D-Glucono-1,5-lactone 6-phosphate + NADH + H+ (R10907, EC 1.1.1.363). Catalysed by glucose-6-phosphate 1-dehydrogenase: JP39_02675.
  alpha-D-Glucose 6-phosphate <=> beta-D-Fructose 6-phosphate (R02740, EC 5.3.1.9). Catalysed by glucose-6-phosphate isomerase: pgi.
  alpha-D-Glucose 6-phosphate <=> D-Fructose 6-phosphate (R13199, EC 5.3.1.9). Catalysed by glucose-6-phosphate isomerase: pgi.
  D-Glucose 1-phosphate <=> D-Glucose 6-phosphate (R08639, EC 5.4.2.2). Catalysed by phosphoglucomutase: JP39_08010.
  D-Glucose 6-phosphate <=> D-Glucose. ATP + D-Glucose <=> ADP + D-Glucose 6-phosphate (R00299, EC 2.7.1.2). Catalysed by glucokinase: JP39_07130.
  D-Gluconic acid <=> 6-Phospho-D-gluconate. ATP + D-Gluconic acid <=> ADP + 6-Phospho-D-gluconate (R01737, EC 2.7.1.12). Catalysed by gluconokinase: JP39_03895.
  D-Glucose 6-phosphate <=> D-Fructose 6-phosphate (R00771, EC 5.3.1.9). Catalysed by glucose-6-phosphate isomerase: pgi.
  1D-myo-Inositol 3-phosphate <=> myo-Inositol. 1D-myo-Inositol 3-phosphate + H2O <=> myo-Inositol + Orthophosphate (R01187, EC 3.1.3.25). Catalysed by myo-inositol-1(or 4)-monophosphatase: JP39_04845.
  Starch <=> D-Glucose 1-phosphate. Starch + Orthophosphate <=> Amylose + D-Glucose 1-phosphate (R02111, EC 2.4.1.1). Catalysed by glycogen phosphorylase: JP39_11005.
  L-Threonine <=> 2-Oxobutanoate. L-Threonine <=> 2-Oxobutanoate + Ammonia (R00996, EC 4.3.1.19). Catalysed by threonine dehydratase: JP39_10190.
  Penicillin <=> 6-Aminopenicillanate. Penicillin + H2O <=> Carboxylate + 6-Aminopenicillanate (R02170, EC 3.5.1.11). Catalysed by penicillin V amidase: JP39_10140.
  Penicillin <=> Penicilloic acid. Penicillin + H2O <=> Penicilloic acid (R06363, EC 3.5.2.6). Catalysed by beta-lactamase class A: JP39_10915.
  AMP <=> ADP. ATP + AMP <=> 2 ADP (R00127, EC 2.7.4.3). Catalysed by adenylate kinase: JP39_01980.
  IMP <=> 1-(5'-Phosphoribosyl)-5-formamido-4-imidazolecarboxamide. IMP + H2O <=> 1-(5'-Phosphoribosyl)-5-formamido-4-imidazolecarboxamide (R01127, EC 3.5.4.10). Catalysed by phosphoribosylaminoimidazolecarboxamide formyltransferase / IMP cyclohydrolase: purH (JP39_06670).
  IMP <=> Xanthosine 5'-phosphate. IMP + NAD+ + H2O <=> Xanthosine 5'-phosphate + NADH + H+ (R01130, EC 1.1.1.205). Catalysed by IMP dehydrogenase: JP39_12280.
  Xanthosine 5'-phosphate <=> Xanthine. Xanthosine 5'-phosphate + Diphosphate <=> Xanthine + 5-Phospho-alpha-D-ribose 1-diphosphate (R02142, EC 2.4.2.22, 2.4.2.8). Catalysed by hypoxanthine phosphoribosyltransferase: JP39_01770; xanthine phosphoribosyltransferase: JP39_08980.
  L-Asparagine <=> L-Aspartate. ATP + L-Aspartate + Ammonia <=> AMP + Diphosphate + L-Asparagine (R00483, EC 6.3.1.1). Catalysed by aspartate--ammonia ligase: JP39_10590.
  L-Asparagine <=> L-Aspartate. ATP + L-Aspartate + L-Glutamine + H2O <=> AMP + Diphosphate + L-Asparagine + L-Glutamate (R00578, EC 6.3.5.4). Catalysed by asparagine synthase (glutamine-hydrolysing): JP39_10035.
  (S)-Lactate <=> Pyruvate. (S)-Lactate + NAD+ <=> Pyruvate + NADH + H+ (R00703, EC 1.1.1.27). Catalysed by L-lactate dehydrogenase: JP39_00840, JP39_00850, ldh (JP39_01730).
  Ethanol <=> Acetaldehyde. Ethanol + NAD+ <=> Acetaldehyde + NADH + H+ (R00754, EC 1.1.1.1). Catalysed by acetaldehyde dehydrogenase / alcohol dehydrogenase: JP39_03220.
  5-Phosphoribosylamine <=> 5-Phospho-alpha-D-ribose 1-diphosphate. 5-Phosphoribosylamine + Diphosphate + L-Glutamate <=> L-Glutamine + 5-Phospho-alpha-D-ribose 1-diphosphate + H2O (R01072, EC 2.4.2.14). Catalysed by amidophosphoribosyltransferase: JP39_06685.
  L-Leucine <=> 4-Methyl-2-oxopentanoate. L-Leucine + 2-Oxoglutarate <=> 4-Methyl-2-oxopentanoate + L-Glutamate (R01090, EC 2.6.1.42). Catalysed by branched-chain amino acid aminotransferase: JP39_08740.
  Butanoyl-CoA <=> Crotonoyl-CoA. Butanoyl-CoA + NAD+ <=> Crotonoyl-CoA + NADH + H+ (R01171, EC 1.3.1.44). Catalysed by enoyl-[acyl-carrier protein] reductase / trans-2-enoyl-CoA reductase (NAD+): JP39_00205.
  alpha-D-Glucose <=> beta-D-Glucose (R01602, EC 5.1.3.3). Catalysed by aldose 1-epimerase: JP39_06330.
  beta-D-Glucose <=> beta-D-Glucose 6-phosphate. ATP + beta-D-Glucose <=> ADP + beta-D-Glucose 6-phosphate (R01600, EC 2.7.1.2). Catalysed by glucokinase: JP39_07130.
  Apo-[acyl-carrier protein] <=> Acyl-carrier protein. CoA + Apo-[acyl-carrier protein] <=> Adenosine 3',5'-bisphosphate + Acyl-carrier protein (R01625, EC 2.7.8.7). Catalysed by holo-[acyl-carrier protein] synthase: JP39_01705.
  alpha-D-Glucose <=> alpha-D-Glucose 6-phosphate. ATP + alpha-D-Glucose <=> ADP + alpha-D-Glucose 6-phosphate (R01786, EC 2.7.1.2). Catalysed by glucokinase: JP39_07130.
  N-Acetylornithine <=> N-Acetyl-L-glutamate 5-semialdehyde. N-Acetylornithine + 2-Oxoglutarate <=> N-Acetyl-L-glutamate 5-semialdehyde + L-Glutamate (R02283, EC 2.6.1.11). Catalysed by acetylornithine/N-succinyldiaminopimelate aminotransferase: argD (JP39_00515).
  Prunasin <=> Mandelonitrile. Prunasin + H2O <=> Mandelonitrile + D-Glucose (R02558, EC 3.2.1.21). Catalysed by beta-glucosidase: JP39_03520.
  N6-Acetyl-LL-2,6-diaminoheptanedioate <=> LL-2,6-Diaminoheptanedioate. N6-Acetyl-LL-2,6-diaminoheptanedioate + H2O <=> Acetate + LL-2,6-Diaminoheptanedioate (R02733, EC 3.5.1.47). Catalysed by N-acetyldiaminopimelate deacetylase: JP39_07695.
  Prunasin <=> Amygdalin. Prunasin + D-Glucose <=> Amygdalin + H2O (R02985, EC 3.2.1.21). Catalysed by beta-glucosidase: JP39_03520.
  (S)-3-Hydroxybutanoyl-CoA <=> Crotonoyl-CoA. (S)-3-Hydroxybutanoyl-CoA <=> Crotonoyl-CoA + H2O (R03026, EC 4.2.1.150). Catalysed by short-chain-enoyl-CoA hydratase: JP39_00190.
  5-Phosphoribosylamine <=> 5'-Phosphoribosylglycinamide. ATP + 5-Phosphoribosylamine + Glycine <=> ADP + Orthophosphate + 5'-Phosphoribosylglycinamide (R04144, EC 6.3.4.13). Catalysed by phosphoribosylamine---glycine ligase: JP39_06665.
  5'-Phosphoribosylglycinamide <=> 5'-Phosphoribosyl-N-formylglycinamide. 10-Formyltetrahydrofolate + 5'-Phosphoribosylglycinamide <=> Tetrahydrofolate + 5'-Phosphoribosyl-N-formylglycinamide (R04325, EC 2.1.2.2). Catalysed by phosphoribosylglycinamide formyltransferase 1: JP39_06675.
  5'-Phosphoribosyl-N-formylglycinamide <=> 2-(Formamido)-N1-(5'-phosphoribosyl)acetamidine. ATP + 5'-Phosphoribosyl-N-formylglycinamide + L-Glutamine + H2O <=> ADP + Orthophosphate + 2-(Formamido)-N1-(5'-phosphoribosyl)acetamidine + L-Glutamate (R04463, EC 6.3.5.3). Catalysed by phosphoribosylformylglycinamidine synthase subunit PurS: JP39_06700; phosphoribosylformylglycinamidine synthase subunit PurQ / glutaminase: JP39_06695; phosphoribosylformylglycinamidine synthase subunit PurL: JP39_06690.
  2-(Formamido)-N1-(5'-phosphoribosyl)acetamidine <=> Aminoimidazole ribotide. ATP + 2-(Formamido)-N1-(5'-phosphoribosyl)acetamidine <=> ADP + Orthophosphate + Aminoimidazole ribotide (R04208, EC 6.3.3.1). Catalysed by phosphoribosylformylglycinamidine cyclo-ligase: JP39_06680.
  Aminoimidazole ribotide <=> 5-Carboxyamino-1-(5-phospho-D-ribosyl)imidazole. ATP + Aminoimidazole ribotide + HCO3- <=> ADP + Orthophosphate + 5-Carboxyamino-1-(5-phospho-D-ribosyl)imidazole (R07404, EC 6.3.4.18). Catalysed by 5-(carboxyamino)imidazole ribonucleotide synthase: JP39_06710, JP39_08975.
  5-Carboxyamino-1-(5-phospho-D-ribosyl)imidazole <=> 1-(5-Phospho-D-ribosyl)-5-amino-4-imidazolecarboxylate (R07405, EC 5.4.99.18). Catalysed by 5-(carboxyamino)imidazole ribonucleotide mutase: JP39_06715.
  1-(5-Phospho-D-ribosyl)-5-amino-4-imidazolecarboxylate <=> 1-(5'-Phosphoribosyl)-5-amino-4-(N-succinocarboxamide)-imidazole. ATP + 1-(5-Phospho-D-ribosyl)-5-amino-4-imidazolecarboxylate + L-Aspartate <=> ADP + Orthophosphate + 1-(5'-Phosphoribosyl)-5-amino-4-(N-succinocarboxamide)-imidazole (R04591, EC 6.3.2.6). Catalysed by phosphoribosylaminoimidazole-succinocarboxamide synthase: JP39_06705.
  1-(5'-Phosphoribosyl)-5-amino-4-(N-succinocarboxamide)-imidazole <=> 1-(5'-Phosphoribosyl)-5-amino-4-imidazolecarboxamide. 1-(5'-Phosphoribosyl)-5-amino-4-(N-succinocarboxamide)-imidazole <=> Fumarate + 1-(5'-Phosphoribosyl)-5-amino-4-imidazolecarboxamide (R04559, EC 4.3.2.2). Catalysed by adenylosuccinate lyase: JP39_00150, JP39_08970.
  1-(5'-Phosphoribosyl)-5-amino-4-imidazolecarboxamide <=> 1-(5'-Phosphoribosyl)-5-formamido-4-imidazolecarboxamide. 10-Formyltetrahydrofolate + 1-(5'-Phosphoribosyl)-5-amino-4-imidazolecarboxamide <=> Tetrahydrofolate + 1-(5'-Phosphoribosyl)-5-formamido-4-imidazolecarboxamide (R04560, EC 2.1.2.3). Catalysed by phosphoribosylaminoimidazolecarboxamide formyltransferase / IMP cyclohydrolase: purH.
  N6-Acetyl-LL-2,6-diaminoheptanedioate <=> N-Acetyl-L-2-amino-6-oxopimelate. N6-Acetyl-LL-2,6-diaminoheptanedioate + 2-Oxoglutarate <=> N-Acetyl-L-2-amino-6-oxopimelate + L-Glutamate (R04467, EC 2.6.1.-). Catalysed by aminotransferase: JP39_07675, JP39_09080.
  2-Octaprenyl-6-methoxy-1,4-benzoquinone <=> 2-Octaprenyl-3-methyl-6-methoxy-1,4-benzoquinone. 2-Octaprenyl-6-methoxy-1,4-benzoquinone + S-Adenosyl-L-methionine <=> 2-Octaprenyl-3-methyl-6-methoxy-1,4-benzoquinone + S-Adenosyl-L-homocysteine (R04990). Catalysed by demethylmenaquinone methyltransferase / 2-methoxy-6-polyprenyl-1,4-benzoquinol methylase: JP39_00655.
  Links Sinigrin and Sinigrin-6-phosphate. Sinigrin + Protein N(pi)-phospho-L-histidine <=> Sinigrin-6-phosphate + Protein histidine (R13791, EC 2.7.1.-). Catalysed by beta-glucoside PTS system EIICBA component: JP39_02120, JP39_02155, JP39_03020, JP39_03550, JP39_03580, JP39_03880, JP39_09510.
  UDP-glucose <=> D-Glucose 1-phosphate. UTP + D-Glucose 1-phosphate <=> Diphosphate + UDP-glucose (R00289, EC 2.7.7.9). Catalysed by UTP--glucose-1-phosphate uridylyltransferase: JP39_08780.
  D-Fructose <=> D-Fructose 6-phosphate. ATP + D-Fructose <=> ADP + D-Fructose 6-phosphate (R00760, EC 2.7.1.4). Catalysed by fructokinase: JP39_03715, JP39_12230.
  Sucrose <=> D-Fructose. Sucrose + H2O <=> D-Fructose + D-Glucose (R00801, EC 3.2.1.20, 3.2.1.26). Catalysed by alpha-glucosidase: JP39_06375; beta-fructofuranosidase: JP39_08680, JP39_12250.
  Enzyme N6-(dihydrolipoyl)lysine + NAD+ <=> Enzyme N6-(lipoyl)lysine + NADH + H+ (R07618, EC 1.8.1.4). Catalysed by dihydrolipoyl dehydrogenase: JP39_04830.
  Sinigrin-6-phosphate + H2O <=> Allyl isothiocyanate + Sulfate + D-Glucose 6-phosphate (R13792, EC 3.2.1.86). Catalysed by 6-phospho-beta-glucosidase: JP39_02115, JP39_03420, JP39_03535, JP39_03705, JP39_04095, JP39_05040, JP39_05045, JP39_10195, JP39_10390, JP39_10875.

[Other genes on the map]
  JP39_06890: phosphate acyltransferase [K03621; EC 2.3.1.274]

The pathway described above: Biosynthesis of secondary metabolites - Companilactobacillus heilongjiangensis
KEGG pathway lhi01110

[Modules complete in this genome]
  Cysteine biosynthesis, serine => cysteine (M00021)
  C10-C20 isoprenoid biosynthesis, bacteria (M00364)
  Threonine biosynthesis, aspartate => homoserine => threonine (M00018)
